Riboflavin metabolism in Bordetella bronchiseptica 253
Subsystem of KBase model GCF_000318015.1, a genome-scale metabolic model of Bordetella bronchiseptica 253. It holds 9 reactions and 6 genes.
The model file names no subsystems; reactions are grouped by the subsystem or pathway that their identifiers have in BiGG, VMH, KEGG or MetaCyc, so a group may be only a fragment of its pathway.

1. D-ribulose 5-phosphate formate-lyase (L-3,4-dihydroxybutan-2-one 4-phosphate-forming), EC 4.1.99.12
   D-Ribulose5-phosphate → Formate + H+ + 3-4-dihydroxy-2-butanone4-phosphate  (cytosol)
   Genes: BN112_3454 and BN112_2492
   KEGG R07281

2. 5-amino-6-(D-ribitylamino)uracil butanedionetransferase, EC 2.5.1.78
   4--1-D-Ribitylamino-5-aminouracil + 3-4-dihydroxy-2-butanone4-phosphate ⇌ 2 H2O + Phosphate + H+ + 6-7-Dimethyl-8--1-D-ribityllumazine  (cytosol)
   Genes: BN112_2491
   KEGG R04457

3. 6,7-Dimethyl-8-(1-D-ribityl)lumazine:6,7-dimethyl-8-(1-D-ribityl)lumazine 2,3-butanediyltransferase, EC 2.5.1.9
   H+ + 2 6-7-Dimethyl-8--1-D-ribityllumazine → Riboflavin + 4--1-D-Ribitylamino-5-aminouracil  (cytosol)
   Genes: BN112_2290
   KEGG R00066

4. ATP:riboflavin 5'-phosphotransferase, EC 2.7.1.26
   ATP + Riboflavin ⇌ ADP + FMN + H+  (cytosol)
   Genes: BN112_1344
   KEGG R00549

5. ATP:FMN adenylyltransferase, EC 2.7.7.2
   ATP + FMN → PPi + FAD  (cytosol)
   Genes: BN112_1344
   KEGG R00161

6. GTP 7,8-8,9-dihydrolase (diphosphate-forming), EC 3.5.4.25
   3 H2O + GTP → PPi + Formate + 3 H+ + 2,5-Diamino-6-(5'-phosphoribosylamino)-4-pyrimidineone  (cytosol)
   Genes: BN112_2492
   KEGG R00425

7. 2,5-Diamino-6-hydroxy-4-(5-phosphoribosylamino)-pyrimidine 2-aminohydrolase, EC 3.5.4.26
   H2O + H+ + 2,5-Diamino-6-(5'-phosphoribosylamino)-4-pyrimidineone → NH3 + 5-Amino-6--5-phosphoribosylaminouracil  (cytosol)
   Genes: BN112_4078
   KEGG R03459

8. 5-amino-6-(5-phosphoribitylamino)uracil:NADP+ 1'-oxidoreductase, EC 1.1.1.193
   NADP + 5-Amino-6--5-phosphoribitylaminouracil ⇌ NADPH + H+ + 5-Amino-6--5-phosphoribosylaminouracil  (cytosol)
   Genes: BN112_4078
   KEGG R03458

9. pyrimidine phosphatase, EC 3.1.3.-, 3.1.3.104
   H2O + 5-Amino-6--5-phosphoribitylaminouracil → Phosphate + 4--1-D-Ribitylamino-5-aminouracil  (cytosol)
   KEGG R07280